Path2Models BMID000000140314: Porphyrin and chlorophyll metabolism
Organism: Thermosphaera aggregans (strain DSM 11486 / M11TL)
2 reactions and 3 genes.
The model assigns no subsystems; reactions are grouped by the KEGG pathway of their KEGG reaction, so a group may be only a fragment of its pathway. Arrows are two-way because the pipeline did not curate directions.

reaction | equation | compartment | EC | gene rule | PMID
MNXR2250_i: Fe(II):oxygen oxidoreductase | 4 H(+) + 4 Fe(2+) + dioxygen ⇌ 4 Fe(3+) + 2 H2O | intracellular | 1.16.3.1 | TAGG_RS01435 | -
MNXR48752_i: L-glutamate:tRNA(Glu) ligase (AMP-forming) | ATP + L-glutamate + tRNA(Glu) ⇌ diphosphate(3-) + AMP + L-glutamyl-tRNA(Glu) | intracellular | 6.1.1.17, 6.1.1.24 | TAGG_RS06990 or MetaCyc_GHBI_1432_MONOMER | -

Genes: TAGG_RS01435, TAGG_RS06990, MetaCyc_GHBI_1432_MONOMER